One subsystem of Generated by homology with MetaCyc database (JunGeng/Microbiota-D3), a genome-scale metabolic model of Roseburia intestinalis: 3 reactions and 1 gene.

- 2 raffinose -> stachyose + sucrose in the system. stachyose synthase, encoded by WP_006856464.1.
- 2 stachyose -> raffinose + verbascose in the system. verbascose synthase, encoded by WP_006856464.1.
- 2 verbascose -> stachyose + ajugose in the system. ajugose synthase, encoded by WP_006856464.1.

Subsystem: ajugose biosynthesis II (galactinol-independent)